One subsystem of AGORA2 Acinetobacter radioresistens SK82, a genome-scale metabolic model of Acinetobacter radioresistens SK82, version 2.01: 190 reactions and 63 genes (part 2 of 2).

101. isotetradecanoyl-CDPdiacylglycerolsn-glycerol-3-phosphate 3-phosphatidyltransferase, EC 2.7.8.5
   CDP-1,2-diisotetradecanoylglycerol (12-methyl-tridecanoyl, iso-C14) + Glycerol 3-phosphate → CMP + proton + Phosphatidylglycerophosphate (12-methyltridecanoyl, iso-C14)  (cytosol)
   Genes: pgsA or ACIRA0001_RS15740

102. isotetradecanoyl-Phosphatidylglycerophosphate phosphohydrolase, EC 3.1.3.27
   Water + Phosphatidylglycerophosphate (12-methyltridecanoyl, iso-C14) → Phosphatidylglycerol (12-methyltridecanoyl, iso-C14) + hydrogenphosphate  (cytosol)
   Genes: ACIRA0001_RS00265 or WP_005404828.1

103. isotetradecanoyl-CDPdiacylglycerol-serine O-phosphatidyltransferase, EC 2.7.8.8
   CDP-1,2-diisotetradecanoylglycerol (12-methyl-tridecanoyl, iso-C14) + L-serine → CMP + proton + Phosphatidylserine (12-methyl-tridecanoyl, iso-C14)  (cytosol)
   Genes: ACIRA0001_RS08385 or WP_005018422.1

104. isotetradecanoyl-phosphatidylserine decarboxylase, EC 4.1.1.65
   proton + Phosphatidylserine (12-methyl-tridecanoyl, iso-C14) → Carbon dioxide + Phosphatidylethanolamine (12-methyl-tridecanoyl, iso-C14)  (cytosol)
   Genes: WP_005017748.1 or ACIRA0001_RS00335

105. isopentadecanoyl-glycerol-3-phosphate O-acyltransferase, EC 2.3.1.15
   Glycerol 3-phosphate + proton + fa3coa,Iso-C15:0 CoA Isopentadecanoyl-CoA → 1-isopentadecanoyl-sn-glycerol 3-phosphate (13-methyl-tetradecanoyl, iso-C15) + Coenzyme A  (cytosol)
   Genes: ACIRA0001_RS08740

106. isopentadecanoyl-1-acylglycerol-3-phosphate O-acyltransferase, EC 2.3.1.51
   1-isopentadecanoyl-sn-glycerol 3-phosphate (13-methyl-tetradecanoyl, iso-C15) + fa3coa,Iso-C15:0 CoA Isopentadecanoyl-CoA → Coenzyme A + proton + 1,2-diisopentadecanoyl-sn-glycerol 3-phosphate (13-methyl-tetradecanoyl, iso-C15)  (cytosol)
   Genes: ACIRA0001_RS03685 or ACIRA0001_RS07820

107. isopentadecanoyl-phosphatidate cytidylyltransferase, EC 2.7.7.41
   CTP + proton + 1,2-diisopentadecanoyl-sn-glycerol 3-phosphate (13-methyl-tetradecanoyl, iso-C15) → CDP-1,2-diisopentadecanoylglycerol (13-methyl-tetradecanoyl, iso-C15) + Diphosphate  (cytosol)
   Genes: ACIRA0001_RS11680 or DOM24_RS05685

108. isopentadecanoyl-CDPdiacylglycerolsn-glycerol-3-phosphate 3-phosphatidyltransferase, EC 2.7.8.5
   CDP-1,2-diisopentadecanoylglycerol (13-methyl-tetradecanoyl, iso-C15) + Glycerol 3-phosphate → CMP + proton + Phosphatidylglycerophosphate (13-methyltetradecanoyl, iso-C15)  (cytosol)
   Genes: ACIRA0001_RS15740 or pgsA

109. isopentadecanoyl-Phosphatidylglycerophosphate phosphohydrolase, EC 3.1.3.27
   Water + Phosphatidylglycerophosphate (13-methyltetradecanoyl, iso-C15) → Phosphatidylglycerol (13-methyltetradecanoyl, iso-C15) + hydrogenphosphate  (cytosol)
   Genes: ACIRA0001_RS00265 or WP_005404828.1

110. isopentadecanoyl-CDPdiacylglycerol-serine O-phosphatidyltransferase, EC 2.7.8.8
   CDP-1,2-diisopentadecanoylglycerol (13-methyl-tetradecanoyl, iso-C15) + L-serine → CMP + proton + Phosphatidylserine (13-methyl-tetradecanoyl, iso-C15)  (cytosol)
   Genes: ACIRA0001_RS08385 or WP_005018422.1

111. isopentadecanoyl-phosphatidylserine decarboxylase, EC 4.1.1.65
   proton + Phosphatidylserine (13-methyl-tetradecanoyl, iso-C15) → Carbon dioxide + Phosphatidylethanolamine (13-methyl-tetradecanoyl, iso-C15)  (cytosol)
   Genes: ACIRA0001_RS00335 or WP_005017748.1

112. isohexadecanoyl-glycerol-3-phosphate O-acyltransferase, EC 2.3.1.15
   Glycerol 3-phosphate + proton + fa6coa,Iso-C16:0 CoA Isohexadecanoyl-CoA → 1-isohexadecanoyl-sn-glycerol 3-phosphate (14-methyl-pentadecanoyl, iso-C16) + Coenzyme A  (cytosol)
   Genes: ACIRA0001_RS08740

113. isohexadecanoyl-1-acylglycerol-3-phosphate O-acyltransferase, EC 2.3.1.51
   1-isohexadecanoyl-sn-glycerol 3-phosphate (14-methyl-pentadecanoyl, iso-C16) + fa6coa,Iso-C16:0 CoA Isohexadecanoyl-CoA → Coenzyme A + proton + 1,2-diisohexadecanoyl-sn-glycerol 3-phosphate (14-methyl-pentadecanoyl, iso-C16)  (cytosol)
   Genes: ACIRA0001_RS03685 or ACIRA0001_RS07820

114. isohexadecanoyl-phosphatidate cytidylyltransferase, EC 2.7.7.41
   CTP + proton + 1,2-diisohexadecanoyl-sn-glycerol 3-phosphate (14-methyl-pentadecanoyl, iso-C16) → CDP-1,2-diisohexadecanoylglycerol (14-methyl-pentadecanoyl, iso-C16) + Diphosphate  (cytosol)
   Genes: ACIRA0001_RS11680 or DOM24_RS05685

115. isohexadecanoyl-CDPdiacylglycerolsn-glycerol-3-phosphate 3-phosphatidyltransferase, EC 2.7.8.5
   CDP-1,2-diisohexadecanoylglycerol (14-methyl-pentadecanoyl, iso-C16) + Glycerol 3-phosphate → CMP + proton + Phosphatidylglycerophosphate (14-methylpentadecanoyl, iso-C16)  (cytosol)
   Genes: ACIRA0001_RS15740 or pgsA

116. isohexadecanoyl-Phosphatidylglycerophosphate phosphohydrolase, EC 3.1.3.27
   Water + Phosphatidylglycerophosphate (14-methylpentadecanoyl, iso-C16) → Phosphatidylglycerol (14-methylpentadecanoyl, iso-C16) + hydrogenphosphate  (cytosol)
   Genes: ACIRA0001_RS00265 or WP_005404828.1

117. isohexadecanoyl-CDPdiacylglycerol-serine O-phosphatidyltransferase, EC 2.7.8.8
   CDP-1,2-diisohexadecanoylglycerol (14-methyl-pentadecanoyl, iso-C16) + L-serine → CMP + proton + Phosphatidylserine (14-methyl-pentadecanoyl, iso-C16)  (cytosol)
   Genes: WP_005018422.1 or ACIRA0001_RS08385

118. isohexadecanoyl-phosphatidylserine decarboxylase, EC 4.1.1.65
   proton + Phosphatidylserine (14-methyl-pentadecanoyl, iso-C16) → Carbon dioxide + Phosphatidylethanolamine (14-methyl-pentadecanoyl, iso-C16)  (cytosol)
   Genes: ACIRA0001_RS00335 or WP_005017748.1

119. isoheptadecanoyl-glycerol-3-phosphate O-acyltransferase, EC 2.3.1.15
   Glycerol 3-phosphate + fa11coa, Iso-C17:0 CoA Isoheptadecanoyl-CoA → 1-isoheptadecanoyl-sn-glycerol 3-phosphate (15-methyl-hexadecanoyl, iso-C17) + Coenzyme A  (cytosol)
   Genes: ACIRA0001_RS08740

120. isoheptadecanoyl-1-acylglycerol-3-phosphate O-acyltransferase, EC 2.3.1.51
   1-isoheptadecanoyl-sn-glycerol 3-phosphate (15-methyl-hexadecanoyl, iso-C17) + fa11coa, Iso-C17:0 CoA Isoheptadecanoyl-CoA → Coenzyme A + 1,2-diisoheptadecanoyl-sn-glycerol 3-phosphate (15-methyl-hexadecanoyl, iso-C17)  (cytosol)
   Genes: ACIRA0001_RS03685 or ACIRA0001_RS07820

121. isoheptadecanoyl-phosphatidate cytidylyltransferase, EC 2.7.7.41
   CTP + proton + 1,2-diisoheptadecanoyl-sn-glycerol 3-phosphate (15-methyl-hexadecanoyl, iso-C17) → CDP-1,2-diisoheptadecanoylglycerol (15-methyl-hexadecanoyl, iso-C17) + Diphosphate  (cytosol)
   Genes: DOM24_RS05685 or ACIRA0001_RS11680

122. isoheptadecanoyl-CDPdiacylglycerolsn-glycerol-3-phosphate 3-phosphatidyltransferase, EC 2.7.8.5
   CDP-1,2-diisoheptadecanoylglycerol (15-methyl-hexadecanoyl, iso-C17) + Glycerol 3-phosphate → CMP + proton + Phosphatidylglycerophosphate (15-methyl-hexadecanoyl, iso-C17)  (cytosol)
   Genes: ACIRA0001_RS15740 or pgsA

123. isoheptadecanoyl-Phosphatidylglycerophosphate phosphohydrolase, EC 3.1.3.27
   Water + Phosphatidylglycerophosphate (15-methyl-hexadecanoyl, iso-C17) → Phosphatidylglycerol (15-methyl-hexadecanoyl, iso-C17) + hydrogenphosphate  (cytosol)
   Genes: WP_005404828.1 or ACIRA0001_RS00265

124. isoheptadecanoyl-CDPdiacylglycerol-serine O-phosphatidyltransferase, EC 2.7.8.8
   CDP-1,2-diisoheptadecanoylglycerol (15-methyl-hexadecanoyl, iso-C17) + L-serine → CMP + proton + Phosphatidylserine (15-methyl-hexadecanoyl, iso-C17)  (cytosol)
   Genes: ACIRA0001_RS08385 or WP_005018422.1

125. isoheptadecanoyl-phosphatidylserine decarboxylase, EC 4.1.1.65
   proton + Phosphatidylserine (15-methyl-hexadecanoyl, iso-C17) → Carbon dioxide + Phosphatidylethanolamine (15-methyl-hexadecanoyl, iso-C17)  (cytosol)
   Genes: WP_005017748.1 or ACIRA0001_RS00335

126. Glycerol-3-Phosphate Dehydrogenase (NAD), EC 1.1.1.94
   Glycerol 3-phosphate + Nicotinamide adenine dinucleotide ⇌ Dihydroxyacetone phosphate + proton + Nicotinamide adenine dinucleotide - reduced  (cytosol)
   Genes: ACIRA0001_RS06995 or ACIRA0001_RS06995

127. Alkaline Phosphatase, EC 3.1.3.1
   Dihydroxyacetone phosphate + Water → glycerone + hydrogenphosphate  (cytosol)
   Genes: WP_005015819.1

128. glycerol-3-phosphate dehydrogenase (NADP), EC 1.1.1.94
   Glycerol 3-phosphate + Nicotinamide adenine dinucleotide phosphate → Dihydroxyacetone phosphate + proton + Nicotinamide adenine dinucleotide phosphate - reduced  (cytosol)
   Genes: ACIRA0001_RS06995 or ACIRA0001_RS06995

129. glycerol-3-phosphate dehydrogenase (ubiquinone-8), EC 1.1.99.5
   Glycerol 3-phosphate + Ubiquinone-8 → Dihydroxyacetone phosphate + Ubiquinol-8  (cytosol)
   Genes: WP_005404217.1

130. glycerol 3 phosphate dehydrogenase FAD irreversible
   Flavin adenine dinucleotide oxidized + Glycerol 3-phosphate → Dihydroxyacetone phosphate + Flavin adenine dinucleotide reduced  (cytosol)
   Genes: WP_005404217.1

131. Phosphatidylserine syntase (n-C14:0), EC 2.7.8.8
   CDP-1,2-ditetradecanoylglycerol + L-serine → CMP + proton + phosphatidylserine (ditetradecanoyl, n-C14:0)  (cytosol)
   Genes: WP_005018422.1 or ACIRA0001_RS08385

132. Phosphatidylserine decarboxylase (n-C14:0), EC 4.1.1.65
   proton + phosphatidylserine (ditetradecanoyl, n-C14:0) → Carbon dioxide + phosphatidylethanolamine (ditetradecanoyl, n-C14:0)  (cytosol)
   Genes: WP_005017748.1 or ACIRA0001_RS00335

133. N-Acyl-L-amino-acid amidohydrolase
   N-Acyl-L-amino acid + Water ⇌ R total + proton + L-2-Amino acid  (cytosol)
   Genes: WP_005018773.1

134. 6-carboxyhexanoate-CoA ligase, EC 6.2.1.14
   ATP + Coenzyme A + Pimelate → AMP + Pimeloyl-CoA + Diphosphate  (cytosol)

135. diacylglycerol kinase (n-C12:0), EC 2.7.1.107
   1,2-Diacyl-sn-glycerol (didodecanoyl, n-C12:0) + ATP → ADP + proton + 1,2-didodecanoyl-sn-glycerol 3-phosphate  (cytosol)
   Genes: WP_005404852.1 or WP_005016628.1 or ACIRA0001_RS00980

136. diacylglycerol kinase (n-C14:0), EC 2.7.1.107
   1,2-Diacyl-sn-glycerol (ditetradecanoyl, n-C14:0) + ATP → ADP + proton + 1,2-ditetradecanoyl-sn-glycerol 3-phosphate  (cytosol)
   Genes: ACIRA0001_RS00980 or WP_005404852.1 or WP_005016628.1

137. diacylglycerol kinase (n-C14:1), EC 2.7.1.107
   1,2-Diacyl-sn-glycerol (ditetradec-7-enoyl, n-C14:1) + ATP → ADP + proton + 1,2-ditetradec-7-enoyl-sn-glycerol 3-phosphate  (cytosol)
   Genes: ACIRA0001_RS00980 or WP_005016628.1 or WP_005404852.1

138. diacylglycerol kinase (n-C16:0), EC 2.7.1.107
   1,2-Diacyl-sn-glycerol (dihexadecanoyl, n-C16:0) + ATP → ADP + proton + 1,2-dihexadecanoyl-sn-glycerol 3-phosphate  (cytosol)
   Genes: ACIRA0001_RS00980 or WP_005016628.1 or WP_005404852.1

139. diacylglycerol kinase (n-C16:1), EC 2.7.1.107
   1,2-Diacyl-sn-glycerol (dihexadec-9-enoyl, n-C16:1) + ATP → ADP + proton + 1,2-dihexadec-9-enoyl-sn-glycerol 3-phosphate  (cytosol)
   Genes: ACIRA0001_RS00980 or WP_005404852.1 or WP_005016628.1

140. diacylglycerol kinase (n-C18:0), EC 2.7.1.107
   1,2-Diacyl-sn-glycerol (dioctadecanoyl, n-C18:0) + ATP → ADP + proton + 1,2-dioctadecanoyl-sn-glycerol 3-phosphate  (cytosol)
   Genes: WP_005016628.1 or WP_005404852.1 or ACIRA0001_RS00980

141. diacylglycerol kinase (n-C18:1), EC 2.7.1.107
   1,2-Diacyl-sn-glycerol (dioctadec-11-enoyl, n-C18:1) + ATP → ADP + proton + 1,2-dioctadec-11-enoyl-sn-glycerol 3-phosphate  (cytosol)
   Genes: ACIRA0001_RS00980 or WP_005404852.1 or WP_005016628.1

142. Glycerophosphodiester Phosphodiesterase (Glycerophosphocholine), EC 3.1.4.2, 3.1.4.46
   sn-Glycero-3-phosphocholine + Water → Choline + Glycerol 3-phosphate + proton  (cytosol)
   Genes: WP_005405015.1 or WP_005018491.1 or ACIRA0001_RS14520 or ACIRA0001_RS05430 or ACIRA0001_RS06705

143. Choline dehydrogenase (NADP)
   Choline + Nicotinamide adenine dinucleotide phosphate ⇌ betaine aldehyde + proton + Nicotinamide adenine dinucleotide phosphate - reduced  (cytosol)
   Genes: DOM24_RS03275 or ACIRA0001_RS03890 or WP_005015467.1 or ACIRA0001_RS06290 or WP_005019968.1 or ACIRA0001_RS06180 or WP_005015450.1 or WP_005404268.1 or mdh or WP_005015408.1 or WP_005017676.1 or ACIRA0001_RS00140

144. Phosphatidylcholine:Sterol O-Acyltransferase, EC 2.3.1.43
   cholesterol + Phosphatidylcholine → lysophosphatidylcholine + cholesterol ester  (cytosol)
   Genes: WP_005018849.1 or ACIRA0001_RS02875

145. Lysolecithin 2,3-acylmutase
   2-Acyl-Sn-Glycero-3-Phosphocholine ⇌ lysophosphatidylcholine  (cytosol)
   Genes: ACIRA0001_RS09600 or glmM

146. anteisoheptadecanoyl-Diacylglycerol kinase, EC 2.7.1.107
   1,2-Dianteisoheptadecanoyl-sn-glycerol + ATP → ADP + proton + 1,2-dianteisoheptadecanoyl-sn-glycerol 3-phosphate (14-methyl-hexadecanoyl, anteiso-C17)  (cytosol)
   Genes: ACIRA0001_RS00980 or WP_005404852.1 or WP_005016628.1

147. anteisopentadecanoyl-Diacylglycerol kinase, EC 2.7.1.107
   1,2-Dianteisopentadecanoyl-sn-glycerol + ATP → ADP + proton + 1,2-dianteisopentadecanoyl-sn-glycerol 3-phosphate (12-methyl-tetradecanoyl, anteiso-C15)  (cytosol)
   Genes: WP_005404852.1 or WP_005016628.1 or ACIRA0001_RS00980

148. isoheptadecanoyl-Diacylglycerol kinase, EC 2.7.1.107
   1,2-Diisoheptadecanoyl-sn-glycerol + ATP → ADP + proton + 1,2-diisoheptadecanoyl-sn-glycerol 3-phosphate (15-methyl-hexadecanoyl, iso-C17)  (cytosol)
   Genes: ACIRA0001_RS00980 or WP_005016628.1 or WP_005404852.1

149. isohexadecanoyl-Diacylglycerol kinase, EC 2.7.1.107
   1,2-Diisohexadecanoyl-sn-glycerol + ATP → ADP + proton + 1,2-diisohexadecanoyl-sn-glycerol 3-phosphate (14-methyl-pentadecanoyl, iso-C16)  (cytosol)
   Genes: WP_005404852.1 or WP_005016628.1 or ACIRA0001_RS00980

150. isopentadecanoyl-Diacylglycerol kinase, EC 2.7.1.107
   1,2-Diisopentadecanoyl-sn-glycerol + ATP → ADP + proton + 1,2-diisopentadecanoyl-sn-glycerol 3-phosphate (13-methyl-tetradecanoyl, iso-C15)  (cytosol)
   Genes: WP_005016628.1 or WP_005404852.1 or ACIRA0001_RS00980

151. isotetradecanoyl-Diacylglycerol kinase, EC 2.7.1.107
   1,2-Diisotetradecanoyl-sn-glycerol + ATP → ADP + proton + 1,2-diisotetradecanoyl-sn-glycerol 3-phosphate (12-methyl-tridecanoyl, iso-C14)  (cytosol)
   Genes: WP_005404852.1 or WP_005016628.1 or ACIRA0001_RS00980

152. Lysophospholipase L1 (2-acylglycerophosphoethanolamine, n-C12:0), EC 3.1.1.5
   1-Acyl-sn-glycero-3-phosphoethanolamine (n-C12:0) + Water → laurate + sn-Glycero-3-phosphoethanolamine + proton  (cytosol)
   Genes: ACIRA0001_RS06310 or ACIRA0001_RS06175 or ACIRA0001_RS01870 or ACIRA0001_RS08325 or WP_005019975.1

153. Glycerophosphodiester phosphodiesterase (Glycerophosphoethanolamine), EC 3.1.4.46
   sn-Glycero-3-phosphoethanolamine + Water → Ethanolamine + Glycerol 3-phosphate + proton  (cytosol)
   Genes: WP_005405015.1 or WP_005018491.1 or ACIRA0001_RS05430 or ACIRA0001_RS14520 or ACIRA0001_RS06705

154. Lysophospholipase L1 (2-acylglycerophosphoethanolamine, n-C14:0), EC 3.1.1.5
   1-Acyl-sn-glycero-3-phosphoethanolamine (n-C14:0) + Water → sn-Glycero-3-phosphoethanolamine + proton + tetradecanoate (n-C14:0)  (cytosol)
   Genes: ACIRA0001_RS01870 or ACIRA0001_RS06175 or ACIRA0001_RS06310 or WP_005019975.1 or ACIRA0001_RS08325

155. Lysophospholipase L1 (2-acylglycerophosphoethanolamine, n-C14:1), EC 3.1.1.5
   1-Acyl-sn-glycero-3-phosphoethanolamine (n-C14:1) + Water → sn-Glycero-3-phosphoethanolamine + proton + tetradecenoate (n-C14:1)  (cytosol)
   Genes: ACIRA0001_RS08325 or WP_005019975.1 or ACIRA0001_RS06310 or ACIRA0001_RS06175 or ACIRA0001_RS01870

156. Lysophospholipase L1 (2-acylglycerophosphoethanolamine, n-C16:0), EC 3.1.1.5
   1-Acyl-sn-glycero-3-phosphoethanolamine (n-C16:0) + Water → sn-Glycero-3-phosphoethanolamine + proton + Hexadecanoate (n-C16:0)  (cytosol)
   Genes: ACIRA0001_RS06175 or ACIRA0001_RS06310 or ACIRA0001_RS01870 or WP_005019975.1 or ACIRA0001_RS08325

157. Lysophospholipase L1 (2-acylglycerophosphoethanolamine, n-C16:1), EC 3.1.1.5
   1-Acyl-sn-glycero-3-phosphoethanolamine (n-C16:1) + Water → sn-Glycero-3-phosphoethanolamine + proton + Hexadecenoate (n-C16:1)  (cytosol)
   Genes: ACIRA0001_RS01870 or ACIRA0001_RS06175 or ACIRA0001_RS06310 or WP_005019975.1 or ACIRA0001_RS08325

158. Lysophospholipase L1 (2-acylglycerophosphoethanolamine, n-C18:0), EC 3.1.1.5
   1-Acyl-sn-glycero-3-phosphoethanolamine (n-C18:0) + Water → sn-Glycero-3-phosphoethanolamine + proton + octadecanoate (n-C18:0)  (cytosol)
   Genes: ACIRA0001_RS01870 or ACIRA0001_RS06175 or ACIRA0001_RS06310 or WP_005019975.1 or ACIRA0001_RS08325

159. Lysophospholipase L1 (2-acylglycerophosphoethanolamine, n-C18:1), EC 3.1.1.5
   1-Acyl-sn-glycero-3-phosphoethanolamine (n-C18:1) + Water → sn-Glycero-3-phosphoethanolamine + proton + octadecenoate (n-C18:1)  (cytosol)
   Genes: ACIRA0001_RS08325 or WP_005019975.1 or ACIRA0001_RS01870 or ACIRA0001_RS06175 or ACIRA0001_RS06310

160. Lysophospholipase L1 (2-acylglycerophosphoglycerol, n-C12:0), EC 3.1.1.5
   1-Acyl-sn-glycero-3-phosphoglycerol (n-C12:0) + Water → laurate + Glycerophosphoglycerol + proton  (cytosol)
   Genes: ACIRA0001_RS08325 or WP_005019975.1 or ACIRA0001_RS06310 or ACIRA0001_RS06175 or ACIRA0001_RS01870

161. Glycerophosphodiester phosphodiesterase (Glycerophosphoglycerol), EC 3.1.4.46
   Glycerophosphoglycerol + Water → Glycerol 3-phosphate + Glycerol + proton  (cytosol)
   Genes: WP_005018491.1 or WP_005405015.1 or ACIRA0001_RS06705 or ACIRA0001_RS14520 or ACIRA0001_RS05430

162. Lysophospholipase L1 (2-acylglycerophosphoglycerol, n-C14:0), EC 3.1.1.5
   1-Acyl-sn-glycero-3-phosphoglycerol (n-C14:0) + Water → Glycerophosphoglycerol + proton + tetradecanoate (n-C14:0)  (cytosol)
   Genes: ACIRA0001_RS08325 or WP_005019975.1 or ACIRA0001_RS01870 or ACIRA0001_RS06175 or ACIRA0001_RS06310

163. Lysophospholipase L1 (2-acylglycerophosphoglycerol, n-C14:1), EC 3.1.1.5
   1-Acyl-sn-glycero-3-phosphoglycerol (n-C14:1) + Water → Glycerophosphoglycerol + proton + tetradecenoate (n-C14:1)  (cytosol)
   Genes: WP_005019975.1 or ACIRA0001_RS08325 or ACIRA0001_RS06310 or ACIRA0001_RS06175 or ACIRA0001_RS01870

164. Lysophospholipase L1 (2-acylglycerophosphoglycerol, n-C16:0), EC 3.1.1.5
   1-Acyl-sn-glycero-3-phosphoglycerol (n-C16:0) + Water → Glycerophosphoglycerol + proton + Hexadecanoate (n-C16:0)  (cytosol)
   Genes: WP_005019975.1 or ACIRA0001_RS08325 or ACIRA0001_RS06310 or ACIRA0001_RS06175 or ACIRA0001_RS01870

165. Lysophospholipase L1 (2-acylglycerophosphoglycerol, n-C16:1), EC 3.1.1.5
   1-Acyl-sn-glycero-3-phosphoglycerol (n-C16:1) + Water → Glycerophosphoglycerol + proton + Hexadecenoate (n-C16:1)  (cytosol)
   Genes: ACIRA0001_RS08325 or WP_005019975.1 or ACIRA0001_RS06310 or ACIRA0001_RS06175 or ACIRA0001_RS01870

166. Lysophospholipase L1 (2-acylglycerophosphoglycerol, n-C18:0), EC 3.1.1.5
   1-Acyl-sn-glycero-3-phosphoglycerol (n-C18:0) + Water → Glycerophosphoglycerol + proton + octadecanoate (n-C18:0)  (cytosol)
   Genes: WP_005019975.1 or ACIRA0001_RS08325 or ACIRA0001_RS06310 or ACIRA0001_RS06175 or ACIRA0001_RS01870

167. Lysophospholipase L1 (2-acylglycerophosphoglycerol, n-C18:1), EC 3.1.1.5
   1-Acyl-sn-glycero-3-phosphoglycerol (n-C18:1) + Water → Glycerophosphoglycerol + proton + octadecenoate (n-C18:1)  (cytosol)
   Genes: ACIRA0001_RS06175 or ACIRA0001_RS06310 or ACIRA0001_RS01870 or WP_005019975.1 or ACIRA0001_RS08325

168. Lysophospholipase L2 (2-acylglycerophosphotidate, n-C12:0), EC 3.1.1.5
   2-dodecanoyl-sn-glycerol 3-phosphate + Water → laurate + Glycerol 3-phosphate + 2 proton  (cytosol)
   Genes: ACIRA0001_RS06310 or ACIRA0001_RS06175 or ACIRA0001_RS01870 or WP_005019975.1 or ACIRA0001_RS08325

169. Lysophospholipase L2 (2-acylglycerophosphotidate, n-C14:0), EC 3.1.1.5
   2-tetradecanoyl-sn-glycerol 3-phosphate + Water → Glycerol 3-phosphate + 2 proton + tetradecanoate (n-C14:0)  (cytosol)
   Genes: WP_005019975.1 or ACIRA0001_RS08325 or ACIRA0001_RS01870 or ACIRA0001_RS06310 or ACIRA0001_RS06175

170. Lysophospholipase L2 (2-acylglycerophosphotidate, n-C14:1), EC 3.1.1.5
   2-tetradec-7-enoyl-sn-glycerol 3-phosphate + Water → Glycerol 3-phosphate + 2 proton + tetradecenoate (n-C14:1)  (cytosol)
   Genes: WP_005019975.1 or ACIRA0001_RS08325 or ACIRA0001_RS06175 or ACIRA0001_RS06310 or ACIRA0001_RS01870

171. Lysophospholipase L2 (2-acylglycerophosphotidate, n-C16:0), EC 3.1.1.5
   2-hexadecanoyl-sn-glycerol 3-phosphate + Water → Glycerol 3-phosphate + 2 proton + Hexadecanoate (n-C16:0)  (cytosol)
   Genes: ACIRA0001_RS06310 or ACIRA0001_RS06175 or ACIRA0001_RS01870 or ACIRA0001_RS08325 or WP_005019975.1

172. Lysophospholipase L2 (2-acylglycerophosphotidate, n-C16:1), EC 3.1.1.5
   2-hexadec-9-enoyl-sn-glycerol 3-phosphate + Water → Glycerol 3-phosphate + 2 proton + Hexadecenoate (n-C16:1)  (cytosol)
   Genes: ACIRA0001_RS06175 or ACIRA0001_RS06310 or ACIRA0001_RS01870 or WP_005019975.1 or ACIRA0001_RS08325

173. Lysophospholipase L2 (2-acylglycerophosphotidate, n-C18:0), EC 3.1.1.5
   2-octadecanoyl-sn-glycerol 3-phosphate + Water → Glycerol 3-phosphate + 2 proton + octadecanoate (n-C18:0)  (cytosol)
   Genes: WP_005019975.1 or ACIRA0001_RS08325 or ACIRA0001_RS01870 or ACIRA0001_RS06310 or ACIRA0001_RS06175

174. Lysophospholipase L2 (2-acylglycerophosphotidate, n-C18:1), EC 3.1.1.5
   2-octadec-11-enoyl-sn-glycerol 3-phosphate + Water → Glycerol 3-phosphate + 2 proton + octadecenoate (n-C18:1)  (cytosol)
   Genes: ACIRA0001_RS06175 or ACIRA0001_RS06310 or ACIRA0001_RS01870 or WP_005019975.1 or ACIRA0001_RS08325

175. Lysophospholipase L2 (2-acylglycerophosphoethanolamine, n-C12:0), EC 3.1.1.5
   2-Acyl-sn-glycero-3-phosphoethanolamine (n-C12:0) + Water → laurate + sn-Glycero-3-phosphoethanolamine + proton  (cytosol)
   Genes: WP_005019975.1 or ACIRA0001_RS08325 or ACIRA0001_RS06175 or ACIRA0001_RS06310 or ACIRA0001_RS01870

176. Lysophospholipase L2 (2-acylglycerophosphoethanolamine, n-C14:0), EC 3.1.1.5
   2-Acyl-sn-glycero-3-phosphoethanolamine (n-C14:0) + Water → sn-Glycero-3-phosphoethanolamine + proton + tetradecanoate (n-C14:0)  (cytosol)
   Genes: ACIRA0001_RS08325 or WP_005019975.1 or ACIRA0001_RS06175 or ACIRA0001_RS06310 or ACIRA0001_RS01870

177. Lysophospholipase L2 (2-acylglycerophosphoethanolamine, n-C14:1), EC 3.1.1.5
   2-Acyl-sn-glycero-3-phosphoethanolamine (n-C14:1) + Water → sn-Glycero-3-phosphoethanolamine + proton + tetradecenoate (n-C14:1)  (cytosol)
   Genes: ACIRA0001_RS06175 or ACIRA0001_RS06310 or ACIRA0001_RS01870 or WP_005019975.1 or ACIRA0001_RS08325

178. Lysophospholipase L2 (2-acylglycerophosphoethanolamine, n-C16:0), EC 3.1.1.5
   2-Acyl-sn-glycero-3-phosphoethanolamine (n-C16:0) + Water → sn-Glycero-3-phosphoethanolamine + proton + Hexadecanoate (n-C16:0)  (cytosol)
   Genes: WP_005019975.1 or ACIRA0001_RS08325 or ACIRA0001_RS01870 or ACIRA0001_RS06310 or ACIRA0001_RS06175

179. Lysophospholipase L2 (2-acylglycerophosphoethanolamine, n-C16:1), EC 3.1.1.5
   2-Acyl-sn-glycero-3-phosphoethanolamine (n-C16:1) + Water → sn-Glycero-3-phosphoethanolamine + proton + Hexadecenoate (n-C16:1)  (cytosol)
   Genes: ACIRA0001_RS06310 or ACIRA0001_RS06175 or ACIRA0001_RS01870 or WP_005019975.1 or ACIRA0001_RS08325

180. Lysophospholipase L2 (2-acylglycerophosphoethanolamine, n-C18:0), EC 3.1.1.5
   2-Acyl-sn-glycero-3-phosphoethanolamine (n-C18:0) + Water → sn-Glycero-3-phosphoethanolamine + proton + octadecanoate (n-C18:0)  (cytosol)
   Genes: WP_005019975.1 or ACIRA0001_RS08325 or ACIRA0001_RS06175 or ACIRA0001_RS06310 or ACIRA0001_RS01870

181. Lysophospholipase L2 (2-acylglycerophosphoethanolamine, n-C18:1), EC 3.1.1.5
   2-Acyl-sn-glycero-3-phosphoethanolamine (n-C18:1) + Water → sn-Glycero-3-phosphoethanolamine + proton + octadecenoate (n-C18:1)  (cytosol)
   Genes: ACIRA0001_RS06175 or ACIRA0001_RS06310 or ACIRA0001_RS01870 or WP_005019975.1 or ACIRA0001_RS08325

182. Lysophospholipase L2 (2-acylglycerophosphoglycerol, n-C12:0), EC 3.1.1.5
   2-Acyl-sn-glycero-3-phosphoglycerol (n-C12:0) + Water → laurate + Glycerophosphoglycerol + proton  (cytosol)
   Genes: ACIRA0001_RS06175 or ACIRA0001_RS06310 or ACIRA0001_RS01870 or ACIRA0001_RS08325 or WP_005019975.1

183. Lysophospholipase L2 (2-acylglycerophosphoglycerol, n-C14:0), EC 3.1.1.5
   2-Acyl-sn-glycero-3-phosphoglycerol (n-C14:0) + Water → Glycerophosphoglycerol + proton + tetradecanoate (n-C14:0)  (cytosol)
   Genes: ACIRA0001_RS06310 or ACIRA0001_RS06175 or ACIRA0001_RS01870 or ACIRA0001_RS08325 or WP_005019975.1

184. Lysophospholipase L2 (2-acylglycerophosphoglycerol, n-C14:1), EC 3.1.1.5
   2-Acyl-sn-glycero-3-phosphoglycerol (n-C14:1) + Water → Glycerophosphoglycerol + proton + tetradecenoate (n-C14:1)  (cytosol)
   Genes: ACIRA0001_RS01870 or ACIRA0001_RS06310 or ACIRA0001_RS06175 or WP_005019975.1 or ACIRA0001_RS08325

185. Lysophospholipase L2 (2-acylglycerophosphoglycerol, n-C16:0), EC 3.1.1.5
   2-Acyl-sn-glycero-3-phosphoglycerol (n-C16:0) + Water → Glycerophosphoglycerol + proton + Hexadecanoate (n-C16:0)  (cytosol)
   Genes: WP_005019975.1 or ACIRA0001_RS08325 or ACIRA0001_RS06310 or ACIRA0001_RS06175 or ACIRA0001_RS01870

186. Lysophospholipase L2 (2-acylglycerophosphoglycerol, n-C16:1), EC 3.1.1.5
   2-Acyl-sn-glycero-3-phosphoglycerol (n-C16:1) + Water → Glycerophosphoglycerol + proton + Hexadecenoate (n-C16:1)  (cytosol)
   Genes: ACIRA0001_RS08325 or WP_005019975.1 or ACIRA0001_RS01870 or ACIRA0001_RS06175 or ACIRA0001_RS06310

187. Lysophospholipase L2 (2-acylglycerophosphoglycerol, n-C18:0), EC 3.1.1.5
   2-Acyl-sn-glycero-3-phosphoglycerol (n-C18:0) + Water → Glycerophosphoglycerol + proton + octadecanoate (n-C18:0)  (cytosol)
   Genes: ACIRA0001_RS01870 or ACIRA0001_RS06175 or ACIRA0001_RS06310 or ACIRA0001_RS08325 or WP_005019975.1

188. Lysophospholipase L2 (2-acylglycerophosphoglycerol, n-C18:1), EC 3.1.1.5
   2-Acyl-sn-glycero-3-phosphoglycerol (n-C18:1) + Water → Glycerophosphoglycerol + proton + octadecenoate (n-C18:1)  (cytosol)
   Genes: ACIRA0001_RS06310 or ACIRA0001_RS06175 or ACIRA0001_RS01870 or WP_005019975.1 or ACIRA0001_RS08325

189. CTP:N-methylethanolamine-phosphate cytidylyltransferase
   N-methylethanolaminium phosphate(1-) + CTP + proton ⇌ CDP-N-methylethanolamine + Diphosphate  (cytosol)
   Genes: WP_005020076.1 or ACIRA0001_RS00475

190. Serine-phosphoethanolamine ethanolaminephosphohydrolase
   Water + Serine phosphoethanolamine ⇌ O-phosphonatoethanaminium(1-) + proton + L-serine  (cytosol)
   Genes: WP_005015666.1 or ACIRA0001_RS14255

Subsystem: Glycerophospholipid metabolism